AGORA2 Aeromonas hydrophila 116: Exchange/demand reaction
Organism: Aeromonas hydrophila 116
164 reactions and 106 genes.

- ATP + H2O → ADP + H+ + phosphate in the cytosol. Demand for ATP, Cytosolic, no gene assigned. MetaNetX MNXR892.
- → DNA replication in the cytosol. DNA replication, encoded by unknown gene and F877_RS0107670 and F877_RS0112585 and F877_RS0104755 and F877_RS0121095 and F877_RS0108775 and F877_RS0109250 and F877_RS0111100 and unknown gene and F877_RS0102480 and unknown genes and F877_RS0102470 and F877_RS0104535 and F877_RS0113375 and F877_RS0117265 and F877_RS0121085 and F877_RS0113380 and F877_RS0105140 and F877_RS0111105 and F877_RS0102300 and F877_RS0121080 and F877_RS0106485.
- → Protein biosynthesis in the cytosol. Protein biosynthesis, encoded by F877_RS0118660 and F877_RS22295 and F877_RS0117795 and F877_RS0117770 and F877_RS0117815 and F877_RS0109450 and F877_RS0117820 and F877_RS0117470 and F877_RS0117790 and F877_RS0117865 and F877_RS0121170 and F877_RS0102225 and F877_RS0112660 and F877_RS0121175 and F877_RS0117855 and F877_RS22575 and F877_RS0101410 and F877_RS0117780 and F877_RS22490 and F877_RS0107275 and unknown genes and F877_RS0117750 and F877_RS0117835 and F877_RS0101610 and F877_RS22940 and F877_RS0110885 and F877_RS0117735 and (F877_RS0119780 or F877_RS0108355) and F877_RS0117845 and (F877_RS0112040 or F877_RS22800) and F877_RS0117760 and F877_RS0101620 and F877_RS0105110 and F877_RS0121715 and F877_RS0110825 and F877_RS0117825 and F877_RS0105100 and (F877_RS0107665 or F877_RS0112035) and F877_RS0117105 and unknown gene and F877_RS0105105 and F877_RS0105120 and F877_RS0117755 and F877_RS0109175 and F877_RS0109185 and F877_RS0115280 and F877_RS0105095 and F877_RS0117805 and F877_RS0109230 and F877_RS0101615 and F877_RS0104640 and F877_RS0117775 and unknown gene and F877_RS0117740 and F877_RS0101395 and F877_RS0117785 and F877_RS0119155 and F877_RS0110535 and F877_RS0117850 and F877_RS0108035 and F877_RS0120000 and F877_RS0117765 and F877_RS0117810 and (F877_RS0108710 or F877_RS0110095) and F877_RS0119160 and F877_RS0102375 and F877_RS0117745 and F877_RS0112215 and F877_RS22880 and F877_RS0117800 and F877_RS22795 and F877_RS0110550 and F877_RS0116625 and F877_RS0100325 and F877_RS22425 and F877_RS0109180.
- → RNA transcription in the cytosol. RNA transcription, encoded by F877_RS0109190 and F877_RS0110545 and F877_RS0109470 and F877_RS0109195 and unknown gene and F877_RS0121055 and unknown gene and F877_RS0106480 and F877_RS0111245 and F877_RS0111995 and F877_RS0106650 and F877_RS0117860 and unknown gene.
Boundary reactions, cytosol, leaves the system: 4-Hydroxy-benzyl alcohol; 5-deoxyribose; 5-Methylthio-D-ribose; S-Adenosyl-4-methylthio-2-oxobutanoate; Hydroquinone; Sodium; Biotin; 5-Deoxyadenosine; [ThiS protein].
Boundary reactions, cytosol, both ways: 4,5-dihydroxy-2,3-pentanedione; Produced biomass; Sulfur; Thiocarboxy-[ThiS protein].
Boundary reactions, extracellular space, both ways: 1,5-Diaminopentane; 2-Demethylmenaquinone 8; 2-Hydroxyphenylacetate; L-dopa; 5-Fluorouracil; Acetate; Acetaldehyde; N-acetyl-D-glucosamine; (R)-Acetoin; Adenine; Adenosylcobalamin; L-alanine; L-alanyl-L-aspartate; L-alanyl-L-glutamine; L-alanyl-L-glutamate; L-alanylglycine; L-alanyl-L-histidine; L-alanyl-L-leucine; L-alanyl-L-threonine; Arbutin; L-arginine; Arsenobetaine; L-asparagine; L-aspartate; Biotin; calcium(2+); Cob(I)alamin; Cob(II)alamin; Cadmium; L-cysteinylglycine; Choline; Citrate; Chloride; Carbon dioxide; Co2+; Cu2+; Gemcitabine; 2,2-Difluorodeoxyuridine; Dopamine; 2-deoxy-D-ribose; Ethanol; 5-Fluorocytosine; Fe2+; Fe3+; Ferrichrome; Formate; D-Fructose; L-Fucose 1-phosphate; Fumarate; D-Glucose 6-phosphate; D-Galactose; galactitol; D-Glucosamine; glycolaldehyde; D-glucose; L-glutamine; L-glutamate; Glycyl-L-asparagine; Glycyl-L-aspartate; glycine betaine; Glycerol; Glycerol 3-phosphate; Gly-Cys; Glycyl-L-glutamine; Glycyl-L-glutamate; Glycylleucine; Glycyl-L-methionine; Glycylphenylalanine; Glycylproline; Glycyl-L-tyrosine; proton; Water; Hexadecanoate (n-C16:0); Hg2+; L-histidine; Hypoxanthine; L-isoleucine; Indole; potassium; D-lactate; L-lactate; Lactulose; L-leucine; L-lysine; L-malate; Maltose; Maltohexaose; maltotriose; D-Mannose; D-Mannose 6-phosphate; mannotriose (beta-1,4); methanol; D-Methionine; L-methionine; L-methionyl-L-alanine; L-methionine-R-sulfoxide; L-Methionine Sulfoxide; magnesium; Mn2+; D-Mannitol; Menaquinone 8; Sodium; Ammonium; NMN; Nitrite; Nitrate; O2; octadecanoate (n-C18:0); Ornithine; oxalate(2-); Lead; p-Cresol; L-phenylalanine; Protoheme; hydrogenphosphate; Pimelate; (R)-Pantothenate; Diphosphate; Phenylpropanoate; L-proline; Putrescine; R406; R788 (Fostamatinib); D-ribose; Riboflavin; Salicin; D-glucitol; L-serine; Siroheme; sulfate; Spermidine; Succinate; Sucrose; Taurine; Thiamin; trimethylamine; Trimethylamine N-oxide; Trehalose; L-tryptophan; thiosulfate(2-); tetradecanoate (n-C14:0); L-tyrosine; uracil; Urea; L-valine; Xanthine; Zinc.